Pseudomonas_citronellolis_P3B5_SEED_model (roschlec/phdproject): Thiamine metabolism
Organism: Pseudomonas citronellolis
8 reactions and 6 genes.
The model file names no subsystems; reactions are grouped by the subsystem or pathway that their identifiers have in BiGG, VMH, KEGG or MetaCyc, so a group may be only a fragment of its pathway.

- ATP + Toxopyrimidine <-> ADP + H+ + 4-Amino-5-phosphomethyl-2-methylpyrimidine in the cytosol_0. ATP:4-amino-5-hydroxymethyl-2-methylpyrimidine 5-phosphotransferase (EC 2.7.1.49), encoded by fig|53408.12.peg.923.
- ATP + H+ + 4-Amino-5-phosphomethyl-2-methylpyrimidine <-> ADP + 4-Amino-2-methyl-5-diphosphomethylpyrimidine in the cytosol_0. ATP:4-amino-2-methyl-5-phosphomethylpyrimidine phosphotransferase (EC 2.7.4.7), encoded by fig|53408.12.peg.923.
- 4-Methyl-5--2-phosphoethyl-thiazole + 4-Amino-2-methyl-5-diphosphomethylpyrimidine <-> PPi + Thiamine phosphate in the cytosol_0. 2 methyl 4 amino 5 hydroxymethylpyrimidine diphosphate 4 methyl 5 2 phosphoethyl thiazole 2 methyl 4 aminopyridine 5 methenyltransferase (EC 2.5.1.3), encoded by fig|53408.12.peg.922.
- ATP + H+ + Thiamine phosphate <-> ADP + TPP in the cytosol_0. ATP:thiamin-phosphate phosphotransferase (EC 2.7.4.16), encoded by fig|53408.12.peg.868.
- Glycine -> 3 H+ + Iminoglycine in the cytosol_0. glycine oxidase (EC 1.4.3.19), encoded by fig|53408.12.peg.1051.
- Pyruvate + H+ + Glyceraldehyde3-phosphate -> CO2 + 1-deoxy-D-xylulose5-phosphate in the cytosol_0. 1-Deoxy-D-xylulose-5-phosphate pyruvate-lyase (carboxylating) (EC 2.2.1.7), encoded by fig|53408.12.peg.5308.
- ATP + 4-Methyl-5--2-hydroxyethyl-thiazole <-> ADP + H+ + 4-Methyl-5--2-phosphoethyl-thiazole in the cytosol_0. ATP:4-methyl-5-(2-hydroxyethyl)-thiazole 2-phosphotransferase (EC 2.7.1.50), encoded by fig|53408.12.peg.2939.
- Thiamin + ATP -> AMP + H+ + TPP in the cytosol_0. ATP thiamine diphosphotransferase (EC 2.7.6.2), encoded by unknown gene.